AGORA2 Salmonella enterica subsp enterica serovar Heidelberg str 41573: Nucleotide interconversion
Organism: Salmonella enterica subsp enterica serovar Heidelberg str 41573
84 reactions and 69 genes.

reaction | equation | compartment | EC | gene rule | PMID
23PDE2: 2,3-Cyclic UMP 3-nucleotidohydrolase | 2,3-cyclic UMP(1-) + H2O → 3-UMP(2-) + H+ | cytosol | 3.1.4.16 | WP_000589397.1 or SEEH1573_RS48175 | -
23PDE4: 2,3-Cyclic CMP 3-nucleotidohydrolase | 2,3-Cyclic CMP + H2O → 3-cmp + H+ | cytosol | 3.1.4.16 | WP_000589397.1 or SEEH1573_RS48175 | -
23PDE7: 2,3-Cyclic AMP 3-nucleotidohydrolase | 2,3-Cyclic AMP + H2O → 3-AMP(2-) + H+ | cytosol | 3.1.4.16 | WP_000589397.1 or SEEH1573_RS48175 | -
23PDE9: 2,3-Cyclic GMP 3-nucleotidohydrolase | 2,3-Cyclic GMP + H2O → 3-GMP + H+ | cytosol | 3.1.4.16 | SEEH1573_RS48175 or WP_000589397.1 | -
ADK1: Adenylate Kinase | AMP + ATP ⇌ 2 ADP | cytosol | 2.7.4.3 | 1128959.3.2084_17.peg | -
ADK3: Adentylate Kinase (GTP) | AMP + GTP ⇌ ADP + GDP | cytosol | 2.7.4.10, 2.7.4.4 | 1128959.3.2084_17.peg | -
ADNCYC: Adenylate Cyclase | ATP → 3,5-cyclic AMP(1-) + Diphosphate | cytosol | 4.6.1.1 | (WP_000281718.1 or SEEH1573_RS37290 or SEEH1573_RS39340) or (SEEH1573_RS39340 or WP_000281718.1 or SEEH1573_RS37290) | -
PDE1: 3, 5-Cyclic-Nucleotide Phosphodiesterase | 3,5-cyclic AMP(1-) + H2O → AMP + H+ | cytosol | 3.1.4.17, 3.1.4.53 | SEEH1573_RS39245 or SEEH1573_RS44315 | -
ADPRDP: ADPribose Diphosphatase | ADPribose + H2O → AMP + 2 H+ + alpha-D-Ribose 5-phosphate | cytosol | 3.6.1.13 | SEEH1573_RS39255 | -
AMPN: AMP nucleosidase | AMP + H2O → Adenine + alpha-D-Ribose 5-phosphate | cytosol | 3.2.2.4 | WP_000428191.1 or SEEH1573_RS46120 | -
PUNP1: Purine-Nucleoside Phosphorylase (Adenosine) | Adenosine + phosphate ⇌ Adenine + alpha-D-Ribose 1-phosphate | cytosol | 2.4.2.1 | SEEH1573_RS44425 or SEEH1573_RS27090 or (WP_001119748.1 or WP_000224870.1) | -
PUNP7: Purine-Nucleoside Phosphorylase (Xanthosine) | phosphate + xanthosine ⇌ alpha-D-Ribose 1-phosphate + Xanthine | cytosol | 2.4.2.-, 2.4.2.1 | SEEH1573_RS44425 or SEEH1573_RS27090 or (WP_000224870.1 or WP_001119748.1) | -
AP4AH: Ap4A hydrolase | P(1),P(4)-bis(5-adenosyl) tetraphosphate(4-) + H2O → 2 ADP + 2 H+ | cytosol | 3.6.1.41 | SEEH1573_RS31460 | -
BPNT: 3, 5-Bisphosphate Nucleotidase | H2O + adenosine 3,5-bismonophosphate(4-) → AMP + phosphate | cytosol | 3.1.3.7, 3.1.3.97 | SEEH1573_RS48170 | -
CNNH: 3,5-Cyclic-nucleotide 5-nucleotidohydrolase | 3,5-Cyclic nucleotide + H2O ⇌ Nucleoside 5-phosphate | cytosol | - | SEEH1573_RS39245 or SEEH1573_RS44315 | -
CYTDK1: ATPcytidine 5-Phosphotransferase | ATP + Cytidine → ADP + CMP + H+ | cytosol | 2.7.1.213, 2.7.1.48 | SEEH1573_RS34600 or WP_000132082.1 or (SEEH1573_RS26295 or WP_000806780.1) | -
CYTDK2: cytidine kinase (GTP) | Cytidine + GTP → CMP + GDP + H+ | cytosol | 2.7.1.213, 2.7.1.48 | SEEH1573_RS34600 or WP_000132082.1 or (WP_000806780.1 or SEEH1573_RS26295) | -
CYTK1: Cytidylate Kinase (CMP) | ATP + CMP ⇌ ADP + CDP | cytosol | 2.7.4.14, 2.7.4.25 | WP_000125007.1 or SEEH1573_RS37145 | -
ADK5: adenylate kinase (CTP) | AMP + CTP ⇌ ADP + CDP | cytosol | - | 1128959.3.2084_17.peg | -
NDPK3: Nucleoside-Diphosphate Kinase (ATP:CDP) | ATP + CDP ⇌ ADP + CTP | cytosol | 2.7.4.6 | SEEH1573_RS30045 or WP_000963846.1 | -
DCTPD2: dCTP deaminase | CTP + H2O + H+ → Ammonium + UTP | cytosol | 3.5.4.13 | SEEH1573_RS34595 or WP_001234783.1 | -
CTPS1: CTP Synthase (NH3) | ATP + Ammonium + UTP → ADP + CTP + 2 H+ + phosphate | cytosol | 6.3.4.2 | SEEH1573_RS26450 or (SEEH1573_RS47095 or WP_000207660.1) | -
RNTR3: ribonucleoside-triphosphate reductase (CTP) | CTP + Reduced thioredoxin → dCTP + H2O + Oxidized thioredoxin | cytosol | 1.17.4.2 | SEEH1573_RS48030 | -
ADK8: adenylate kinase (dCTP) | AMP + dCTP ⇌ ADP + dCDP | cytosol | - | 1128959.3.2084_17.peg | -
CYTK2: Cytidylate Kinase (dCMP) | ATP + dCMP ⇌ ADP + dCDP | cytosol | 2.7.4.13, 2.7.4.14, 2.7.4.25 | WP_000125007.1 or SEEH1573_RS37145 | -
NDPK7: Nucleoside-Diphosphate Kinase (ATP:dCDP) | ATP + dCDP ⇌ ADP + dCTP | cytosol | 2.7.4.6 | SEEH1573_RS30045 or WP_000963846.1 | -
DCTPD: dCTP deaminase | dCTP + H2O + H+ → dUTP + Ammonium | cytosol | 3.5.4.13 | SEEH1573_RS34595 or WP_001234783.1 | -
ADK11: adenylate kinase (dUTP) | AMP + dUTP ⇌ ADP + dUDP | cytosol | - | 1128959.3.2084_17.peg | -
NDPK6: Nucleoside-Diphosphate Kinase (ATP:dUDP) | ATP + dUDP ⇌ ADP + dUTP | cytosol | 2.7.4.6 | SEEH1573_RS30045 or WP_000963846.1 | -
URIDK3: ATP:dUMP Phosphotransferase | ATP + dUMP ⇌ ADP + dUDP | cytosol | 3.2.1.18 | WP_000046966.1 or SEEH1573_RS43795 | -
CYTDK4: UTPcytidine 5-phosphotransferase | Cytidine + UTP → CMP + H+ + UDP | cytosol | 2.7.1.48 | SEEH1573_RS34600 or WP_000132082.1 or (SEEH1573_RS26295 or WP_000806780.1) | -
NDPK2: Nucleoside-Diphosphate Kinase (ATP:UDP) | ATP + UDP ⇌ ADP + UTP | cytosol | 2.7.4.6 | 1128959.3.917_16.peg | -
RNTR4: ribonucleoside-triphosphate reductase (UTP) | Reduced thioredoxin + UTP → dUTP + H2O + Oxidized thioredoxin | cytosol | 1.17.4.2 | SEEH1573_RS48030 | -
UTPATPT: Uridine triphosphate:AMP phosphotransferase | AMP + UTP ⇌ ADP + UDP | cytosol | 2.7.4.10 | 1128959.3.2084_17.peg | -
RNDR3: Ribonucleoside-Diphosphate Reductase (CDP) | CDP + Reduced thioredoxin → dCDP + H2O + Oxidized thioredoxin | cytosol | 1.17.4.1 | SEEH1573_RS30370 or (SEEH1573_RS46530 and SEEH1573_RS46525 and SEEH1573_RS46535) or SEEH1573_RS30365 | -
DGK1: Deoxyguanylate Kinase (dGMP:ATP) | ATP + dGMP ⇌ ADP + dGDP | cytosol | 2.7.4.12, 2.7.4.13, 2.7.4.8 | (WP_000046966.1 or SEEH1573_RS43795) or (SEEH1573_RS43795 or WP_000046966.1) | -
ADK9: adenylate kinase (dGTP) | AMP + dGTP ⇌ ADP + dGDP | cytosol | - | 1128959.3.2084_17.peg | -
NDPK5: Nucleoside-Diphosphate Kinase (ATP:dGDP) | ATP + dGDP ⇌ ADP + dGTP | cytosol | 2.7.4.6 | SEEH1573_RS30045 or WP_000963846.1 | -
NTPTP1: Nucleoside triphosphate tripolyhydrolase | dGTP + H2O → Deoxyguanosine + triphosphate(5-) | cytosol | 3.1.5.1 | WP_000146450.1 | -
ADK2: adenylate kinase (Inorganic triphosphate) | AMP + triphosphate(5-) ⇌ ADP + Diphosphate | cytosol | 2.7.4.3 | SEEH1573_RS35290 or WP_001220237.1 or SEEH1573_RS49375 | -
DURIK1: Deoxyuridine Kinase (ATP:Deoxyuridine) | ATP + Deoxyuridine → ADP + dUMP + H+ | cytosol | 2.7.1.145, 2.7.1.21 | (WP_000068097.1 or SEEH1573_RS41390) or WP_001173663.1 | -
TMDS: Thymidylate Synthase | dUMP + 5,10-Methylenetetrahydrofolate → 7,8-Dihydrofolate + dTMP | cytosol | 2.1.1.45 | 1128959.3.74_20.peg | -
DTMPK: DTMP Kinase | ATP + dTMP → ADP + dTDP | cytosol | 2.7.4.12, 2.7.4.13, 2.7.4.9 | WP_000535396.1 or SEEH1573_RS29785 | -
ADK10: adenylate kinase (dTTP) | AMP + dTTP ⇌ ADP + dTDP | cytosol | - | 1128959.3.2084_17.peg | -
NDPK4: Nucleoside-Diphosphate Kinase (ATP:dTDP) | ATP + dTDP ⇌ ADP + dTTP | cytosol | 2.7.4.6 | SEEH1573_RS30045 or WP_000963846.1 | -
DURIPP: Deoxyuridine Phosphorylase | Deoxyuridine + phosphate ⇌ 2-Deoxy-D-ribose 1-phosphate + uracil | cytosol | 2.4.2.1, 2.4.2.2, 2.4.2.3, 2.4.2.4 | SEEH1573_RS44425 or (WP_001119748.1 or WP_000224870.1) | -
GTPDPDP: guanosine-5-triphosphate,3-diphosphate diphosphatase | Guanosine 3-diphosphate 5-triphosphate + H2O → H+ + phosphate + Guanosine 3,5-bis(diphosphate) | cytosol | 3.6.1.40 | WP_001089451.1 or SEEH1573_RS42375 | -
PPGPPDP: guanosine-3,5-bis(diphosphate) 3-diphosphatase | H2O + Guanosine 3,5-bis(diphosphate) → GDP + Diphosphate | cytosol | 3.1.7.2 | SEEH1573_RS43805 or SEEH1573_RS26395 | -
INSH: Inosine hydrolase | H2O + Inosine → Hypoxanthine + D-ribose | cytosol | 3.2.2.8 | SEEH1573_RS47430 | -
NDPK1: Nucleoside-Diphosphate Kinase (ATP:GDP) | ATP + GDP ⇌ ADP + GTP | cytosol | 2.7.4.6 | SEEH1573_RS30045 or WP_000963846.1 | -
NDPK10: Nucleoside-Diphosphate Kinase (ATP:DIDP) | ATP + dIDP ⇌ ADP + dITP(4-) | cytosol | 2.7.4.6 | WP_000963846.1 | -
NPPH: ATP:nucleoside-phosphate phosphotransferase | ATP + Nucleoside phosphate ⇌ ADP + Nucleoside diphosphate | cytosol | - | WP_000046966.1 or SEEH1573_RS43795 | -
NTD6: 5-Nucleotidase (dAMP) | dAMP(2-) + H2O → 2-deoxyadenosine + phosphate | cytosol | 3.1.3.5, 3.1.3.89 | SEEH1573_RS36210 or SEEH1573_RS35260 | -
DADA: Deoxyadenosine Deaminase | 2-deoxyadenosine + H2O + H+ → Deoxyinosine + Ammonium | cytosol | 3.5.4.4 | SEEH1573_RS40450 or WP_000565565.1 | -
NTD7: 5-Nucleotidase (AMP) | AMP + H2O → Adenosine + phosphate | cytosol | 3.1.3.5 | SEEH1573_RS36210 or SEEH1573_RS35260 | -
ADNK1: Adenosine Kinase | Adenosine + ATP → ADP + AMP + H+ | cytosol | 2.7.1.20, 2.7.1.74 | WP_001270913.1 or SEEH1573_RS31725 | -
NTD8: 5-Nucleotidase (dGMP) | dGMP + H2O → Deoxyguanosine + phosphate | cytosol | 3.1.3.5, 3.1.3.89 | SEEH1573_RS36210 or SEEH1573_RS35260 | -
PDE4: 3, 5-Cyclic-Nucleotide Phosphodiesterase | 3,5-cyclic GMP(1-) + H2O → GMP + H+ | cytosol | 3.1.4.17, 3.1.4.35 | SEEH1573_RS39245 or SEEH1573_RS44315 | -
GK1: Guanylate Kinase (GMP:ATP) | ATP + GMP ⇌ ADP + GDP | cytosol | 2.7.4.8 | (WP_000046966.1 or SEEH1573_RS43795) or (SEEH1573_RS43795 or WP_000046966.1) | -
GK2: guanylate kinase (GMPdATP) | dATP + GMP ⇌ dADP + GDP | cytosol | 2.7.4.8 | WP_000046966.1 or SEEH1573_RS43795 | -
ADK7: adenylate kinase (dATP) | AMP + dATP ⇌ ADP + dADP | cytosol | - | 1128959.3.2084_17.peg | -
NDPK8: Nucleoside-Diphosphate Kinase (ATP:dADP) | ATP + dADP ⇌ ADP + dATP | cytosol | 2.7.4.6 | SEEH1573_RS30045 or WP_000963846.1 | -
r0345: ATP:AMP Phosphotransferase Ec:2.7.4.11 | ATP + dAMP(2-) ⇌ ADP + dADP | cytosol | 2.7.4.11 | SEEH1573_RS49375 or SEEH1573_RS35290 or WP_001220237.1 | -
GMPR: GMP Reductase | GMP + 2 H+ + NADPH → IMP + NADP+ + Ammonium | cytosol | 1.7.1.7 | 1128959.3.1282.peg | -
ADSS: Adenylosuccinate Synthase | L-aspartate + GTP + IMP → N6-(1,2-Dicarboxyethyl)-AMP + GDP + 2 H+ + phosphate | cytosol | 6.3.4.4 | 1128959.3.4916.peg | -
IMPD: IMP Dehydrogenase | H2O + IMP + NAD+ → H+ + NADH + Xanthosine 5-phosphate | cytosol | 1.1.1.205 | 1128959.3.373_19.peg | -
GMPS2: GMP Synthase | ATP + L-glutamine + H2O + Xanthosine 5-phosphate → AMP + L-glutamate + GMP + 2 H+ + Diphosphate | cytosol | 6.3.5.2 | 1128959.3.374_17.peg | -
NTD9: 5-Nucleotidase (GMP) | GMP + H2O → Guanosine + phosphate | cytosol | 3.1.3.5 | SEEH1573_RS35260 or SEEH1573_RS36210 | -
GNNUC: Guanosine ribohydrolase | Guanosine + H2O → Guanine + D-ribose | cytosol | 3.2.2.1 | SEEH1573_RS47430 | -
GSNK: guanosine kinase | ATP + Guanosine → ADP + GMP + H+ | cytosol | 2.7.1.73 | SEEH1573_RS35275 | -
r1384: Guanosine Aminohydrolase | Guanosine + H2O + H+ ⇌ Ammonium + xanthosine | cytosol | 3.5.4.15 | SEEH1573_RS33410 | -
XTSNH: Xanthosine hydrolase | H2O + xanthosine → D-ribose + Xanthine | cytosol | 3.2.2.8 | SEEH1573_RS47430 | -
NTD10: 5-Nucleotidase (XMP) | H2O + Xanthosine 5-phosphate → phosphate + xanthosine | cytosol | 3.1.3.5 | SEEH1573_RS35260 or SEEH1573_RS36210 | -
RNDR1: Ribonucleoside-Diphosphate Reductase (ADP) | ADP + Reduced thioredoxin → dADP + H2O + Oxidized thioredoxin | cytosol | 1.17.4.1 | SEEH1573_RS30370 or (SEEH1573_RS46530 and SEEH1573_RS46535 and SEEH1573_RS46525) or SEEH1573_RS30365 | -
RNDR2: Ribonucleoside-Diphosphate Reductase (GDP) | GDP + Reduced thioredoxin → dGDP + H2O + Oxidized thioredoxin | cytosol | 1.17.4.1 | SEEH1573_RS30370 or (SEEH1573_RS46535 and SEEH1573_RS46525 and SEEH1573_RS46530) or SEEH1573_RS30365 | -
RNDR4: Ribonucleoside-Diphosphate Reductase (UDP) | Reduced thioredoxin + UDP → dUDP + H2O + Oxidized thioredoxin | cytosol | 1.17.4.1 | SEEH1573_RS30370 or (SEEH1573_RS46525 and SEEH1573_RS46535 and SEEH1573_RS46530) or SEEH1573_RS30365 | -
RNTR1: ribonucleoside-triphosphate reductase (ATP) | ATP + Reduced thioredoxin → dATP + H2O + Oxidized thioredoxin | cytosol | 1.17.4.2 | SEEH1573_RS48030 | -
RNTR2: ribonucleoside-triphosphate reductase (GTP) | GTP + Reduced thioredoxin → dGTP + H2O + Oxidized thioredoxin | cytosol | 1.17.4.2 | SEEH1573_RS48030 | -
SADT: Sulfate Adenylyltransferase | ATP + H+ + sulfate → 5-adenylyl sulfate(2-) + Diphosphate | cytosol | 2.7.7.4 | 1128959.3.166_10.peg or 1128959.3.167_9.peg | -
ADSK: Adenylyl-Sulfate Kinase | 5-adenylyl sulfate(2-) + ATP → ADP + H+ + Phosphoadenosine phosphosulfate | cytosol | 2.7.1.25 | 1128959.3.168.peg | -
TMDK1: Thymidine Kinase (ATP:Thymidine) | ATP + Thymidine → ADP + dTMP + H+ | cytosol | 2.7.1.145, 2.7.1.21 | (WP_000068097.1 or SEEH1573_RS41390) or WP_001173663.1 | -
UMPK: UMP Kinase | ATP + UMP ⇌ ADP + UDP | cytosol | 2.7.4.14, 2.7.4.22, 2.7.4.4 | (SEEH1573_RS49375 or SEEH1573_RS35290 or WP_001220237.1) or (WP_000046966.1 or SEEH1573_RS43795) | -
CYTDK3: ITPcytidine 5-phosphotransferase | Cytidine + ITP(3-) → CMP + H+ + IDP(3-) | cytosol | 2.7.4.14 | (WP_000125007.1 or SEEH1573_RS37145) or (SEEH1573_RS26295 or WP_000806780.1) | -
NDPK9: Nucleoside-Diphosphate Kinase (ATP:IDP) | ATP + IDP(3-) ⇌ ADP + ITP(3-) | cytosol | 2.7.4.6 | SEEH1573_RS30045 or WP_000963846.1 | -

Genes: WP_000589397.1, SEEH1573_RS48175, 1128959.3.2084_17.peg, SEEH1573_RS35290, WP_001220237.1, SEEH1573_RS49375, WP_000281718.1, SEEH1573_RS37290, SEEH1573_RS39340, WP_001270913.1, SEEH1573_RS31725, SEEH1573_RS39255, 1128959.3.168.peg, 1128959.3.4916.peg, WP_000428191.1, SEEH1573_RS46120, SEEH1573_RS31460, SEEH1573_RS48170, SEEH1573_RS39245, SEEH1573_RS44315, SEEH1573_RS26450, SEEH1573_RS47095, WP_000207660.1, SEEH1573_RS34600, WP_000132082.1, SEEH1573_RS26295, WP_000806780.1, WP_000125007.1, SEEH1573_RS37145, SEEH1573_RS40450, WP_000565565.1, SEEH1573_RS34595, WP_001234783.1, WP_000046966.1, SEEH1573_RS43795, WP_000535396.1, SEEH1573_RS29785, WP_000068097.1, SEEH1573_RS41390, WP_001173663.1, SEEH1573_RS44425, WP_001119748.1, WP_000224870.1, 1128959.3.1282.peg, 1128959.3.374_17.peg, SEEH1573_RS47430, SEEH1573_RS35275, WP_001089451.1, SEEH1573_RS42375, 1128959.3.373_19.peg, SEEH1573_RS30045, WP_000963846.1, 1128959.3.917_16.peg, SEEH1573_RS35260, SEEH1573_RS36210, WP_000146450.1, SEEH1573_RS43805, SEEH1573_RS26395, SEEH1573_RS27090, SEEH1573_RS30370, SEEH1573_RS46530, SEEH1573_RS46535, SEEH1573_RS46525, SEEH1573_RS30365, SEEH1573_RS48030, 1128959.3.166_10.peg, 1128959.3.167_9.peg, 1128959.3.74_20.peg, SEEH1573_RS33410